Pathway: Sulfur relay system - Pseudomonas syringae pv. syringae B728a
KEGG pathway psb04122
Organism: Pseudomonas syringae pv. syringae B728a (Prokaryotes > Bacteria > other Gammaproteobacteria > Pseudomonas)
The steps and any description are KEGG's general ones. This genome's genes are matched to them by orthology.
Class: Genetic Information Processing > Folding, sorting and degradation

## Interactions and regulation (reference wiring, genes placed by orthology)
Psyr_0134 [iscS]/Psyr_1237 [iscS]/Psyr_3220 [iscS] activates Psyr_4756 [TST].
Psyr_0134 [iscS]/Psyr_1237 [iscS]/Psyr_3220 [iscS] activates Psyr_1827 [tusA].
Psyr_1827 [tusA] activates Psyr_3168 [tusD].
Psyr_3168 [tusD] activates Psyr_3169 [tusC] and Psyr_3171 [tusE].
Psyr_3171 [tusE] activates Psyr_3190 [mnmA] by binding.
Psyr_1068 [moaD] binds Psyr_0951 [moeB].
Psyr_1068 [moaD] activates Psyr_1069 [MOCS2B].
Psyr_0134 [iscS]/Psyr_1237 [iscS]/Psyr_3220 [iscS] activates Psyr_0951 [moeB].
Psyr_3170 [tusB] activates Psyr_3169 [tusC].
Psyr_0134 [iscS]/Psyr_1237 [iscS]/Psyr_3220 [iscS] activates Psyr_4816 [thiI].

## Genes
Psyr_3190: tRNA (5-methylaminomethyl-2-thiouridylate)-methyltransferase [K00566; EC 2.8.1.13]
Psyr_4756: 3-mercaptopyruvate sulfurtransferase [K01011; EC 2.8.1.1, 2.8.1.2]
Psyr_4816: [ThiS-adenylate] sulfurtransferase [K03151; EC 2.8.1.4]
Psyr_4741: sulfur carrier protein [K03154]
Psyr_1069: molybdopterin synthase subunit MoaE [K03635; EC 2.8.1.12]
Psyr_1068: sulfur-carrier protein [K03636]
Psyr_1067: GTP cyclohydrolase subunit MoaC [K03637; EC 4.6.1.17]
Psyr_2136: Molybdenum cofactor biosynthesis protein [K03638; EC 2.7.7.75]
Psyr_2327: GTP cyclohydrolase subunit MoaA [K03639; EC 4.1.99.22]
Psyr_1827: SirA-like protein [K04085; EC 2.8.1.-]
Psyr_0134: Aminotransferase, class V [K04487; EC 2.8.1.7]
Psyr_1237: cysteine desulfurase IscS [K04487; EC 2.8.1.7]
Psyr_3220: Aminotransferase, class V [K04487; EC 2.8.1.7]
Psyr_3168: tRNA 2-thiouridine synthesizing protein D [K07235; EC 2.8.1.-]
Psyr_3169: tRNA 2-thiouridine synthesizing protein C [K07236]
Psyr_3170: tRNA 2-thiouridine synthesizing protein B [K07237]
Psyr_3171: tRNA 2-thiouridine synthesizing protein E [K11179; EC 2.8.1.-]
Psyr_0951: UBA/THIF-type NAD/FAD binding fold:MoeZ/MoeB [K21029; EC 2.7.7.80]
